. (ModelSEED/MicrobiomeNotebooks): Citrate cycle (TCA cycle)
Organism: Olsenella uli DSM 7084
6 reactions and 4 genes.
The model file names no subsystems; reactions are grouped by the subsystem or pathway that their identifiers have in BiGG, VMH, KEGG or MetaCyc, so a group may be only a fragment of its pathway.

1. (S)-malate hydro-lyase (fumarate-forming), EC 4.2.1.2
   L-Malate <-> H2O + Fumarate  (cytosol)
   Genes: JJBAFO_02065

2. Isocitrate:NADP+ oxidoreductase (decarboxylating), EC 1.1.1.42
   NADP + Isocitrate <-> NADPH + H+ + Oxalosuccinate  (cytosol)
   Genes: JJBAFO_02175

3. oxalosuccinate carboxy-lyase (2-oxoglutarate-forming), EC 1.1.1.42, 4.1.1.-
   H+ + Oxalosuccinate -> CO2 + 2-Oxoglutarate  (cytosol)
   Genes: JJBAFO_02175

4. isocitrate hydro-lyase (cis-aconitate-forming), EC 4.2.1.3
   Isocitrate <-> H2O + cis-Aconitate  (cytosol)
   Genes: JJBAFO_08775

5. citrate hydro-lyase (cis-aconitate-forming), EC 4.2.1.3, 4.2.1.4
   Citrate <-> H2O + cis-Aconitate  (cytosol)
   Genes: JJBAFO_08775

6. acetyl-CoA:oxaloacetate C-acetyltransferase (thioester-hydrolysing), EC 2.3.3.1, 2.3.3.16, 2.3.3.3
   H2O + Acetyl-CoA + Oxaloacetate -> CoA + H+ + Citrate  (cytosol)
   Genes: JJBAFO_01095

Genes: JJBAFO_02175, JJBAFO_02065, JJBAFO_08775, JJBAFO_01095